Path2Models BMID000000141518: Citrate cycle (TCA cycle)
Organism: Paenibacillus mucilaginosus (strain KNP414)
26 reactions and 39 genes.
The model assigns no subsystems; reactions are grouped by the KEGG pathway of their KEGG reaction, so a group may be only a fragment of its pathway. Arrows are two-way because the pipeline did not curate directions.

reaction | equation | compartment | EC | gene rule | PMID
oxalosuccinate carboxy-lyase (2-oxoglutarate-forming) | H(+) + oxalatosuccinate(3-) <=> CO(2) + 2-oxoglutarate | intracellular | 1.1.1.41, 1.1.1.42, 4.1.1.- | KNP414_01281 | -
2-oxoglutarate:ferredoxin oxidoreductase (decarboxylating) | 2 H(+) + CO(2) + 2 reduced ferredoxin + succinyl-CoA(5-) <=> CoA + 2 oxidized ferredoxin + 2-oxoglutarate | intracellular | 1.2.7.3 | KNP414_05730 or KNP414_05731 or KNP414_02693 or KNP414_06346 | -
Isocitrate:NAD+ oxidoreductase (decarboxylating) | NAD(+) + isocitrate(3-) <=> NADH(2-) + CO(2) + 2-oxoglutarate | intracellular | 1.1.1.286, 1.1.1.41 | KNP414_01281 | -
R00621 | 2 H(+) + 2-oxoglutarate + Thiamine diphosphate <=> CO(2) + 3-Carboxy-1-hydroxypropyl-ThPP | intracellular | 1.2.4.2 | KNP414_02693 or KNP414_05730 or KNP414_05731 or KNP414_06346 | -
R03316 | [Dihydrolipoyllysine-residue succinyltransferase] S-succinyldihydrolipoyllysine + Thiamine diphosphate <=> 3-Carboxy-1-hydroxypropyl-ThPP + Enzyme N6-(lipoyl)lysine | intracellular | 1.2.4.2 | KNP414_02693 or KNP414_05730 or KNP414_05731 or KNP414_06346 | -
R03270 | H(+) + [Dihydrolipoyllysine-residue acetyltransferase] S-acetyldihydrolipoyllysine + Thiamine diphosphate <=> 2-Hydroxyethyl-ThPP + Enzyme N6-(lipoyl)lysine | intracellular | 1.2.4.1 | KNP414_06348 or KNP414_06349 or KNP414_02693 or KNP414_06346 or KNP414_06347 or KNP414_03246 or KNP414_03247 | -
pyruvate:thiamin diphosphate acetaldehydetransferase (decarboxylating) | H(+) + H(+) + pyruvate + Thiamine diphosphate <=> CO(2) + 2-Hydroxyethyl-ThPP | intracellular | 1.2.4.1, 2.2.1.6, 4.1.1.1 | KNP414_06348 or KNP414_06349 or KNP414_00738 or KNP414_00739 or KNP414_02460 or KNP414_02463 or KNP414_03610 or KNP414_02693 or KNP414_06346 or KNP414_06347 or KNP414_03246 or KNP414_03247 | -
ATP:oxaloacetate carboxy-lyase (transphosphorylating;phosphoenolpyruvate-forming) | CO(2) + ADP + phosphoenolpyruvate <=> ATP + oxaloacetate | intracellular | 4.1.1.49 | KNP414_02444 or KNP414_07472 or MetaCyc_GJD1_7472_MONOMER | -
acetyl-CoA:oxaloacetate C-acetyltransferase (thioester-hydrolysing) | H2O + acetyl-CoA(4-) + oxaloacetate <=> H(+) + CoA + citrate | intracellular | 2.3.3.1, 2.3.3.3, 4.1.3.7 | KNP414_01280 or KNP414_05968 or MetaCyc_GJD1_1280_MONOMER | -
citrate hydro-lyase (cis-aconitate-forming) | H2O + cis-aconitate(3-) <=> citrate | intracellular | 4.2.1.3, 4.2.1.4 | KNP414_00546 or MetaCyc_GJD1_546_MONOMER | -
acetyl-CoA:oxaloacetate C-acetyltransferase [(pro-S)-carboxymethyl-forming, ADP-phosphorylating] | CoA + citrate + ATP <=> acetyl-CoA(4-) + oxaloacetate + ADP + phosphate | intracellular | 2.3.3.8, 4.1.3.6 | KNP414_01280 or KNP414_05968 | -
acetyl-CoA:enzyme N6-(dihydrolipoyl)lysine S-acetyltransferase | dihydrolipoylprotein + acetyl-CoA(4-) <=> CoA + [Dihydrolipoyllysine-residue acetyltransferase] S-acetyldihydrolipoyllysine | intracellular | 2.3.1.12 | KNP414_06347 or KNP414_02693 or KNP414_06346 or KNP414_06348 or KNP414_06349 or KNP414_03246 or KNP414_03247 | -
pyruvate:ferredoxin 2-oxidoreductase (CoA-acetylating) | H(+) + CO(2) + reduced ferredoxin + acetyl-CoA(4-) <=> CoA + oxidized ferredoxin + pyruvate | intracellular | 1.2.7.-, 1.2.7.1 | KNP414_03246 or KNP414_03247 or KNP414_01404 or KNP414_02693 or KNP414_06346 or KNP414_06347 or KNP414_06348 or KNP414_06349 or MetaCyc_GJD1_3246_MONOMER or MetaCyc_GJD1_3247_MONOMER | -
Pyruvate:carbon-dioxide ligase (ADP-forming) | pyruvate + ATP + bicarbonate <=> H(+) + oxaloacetate + ADP + phosphate | intracellular | 6.4.1.1 | - | -
(S)-malate:NAD+ oxidoreductase | H(+) + NADH(2-) + oxaloacetate <=> NAD(+) + (S)-malate | intracellular | 1.1.1.299, 1.1.1.37, 1.1.1.38 | KNP414_01283 or MetaCyc_GJD1_1283_MONOMER | -
(S)-malate hydro-lyase (fumarate-forming) | H2O + fumarate(2-) <=> (S)-malate | intracellular | 4.2.1.2 | KNP414_01287 or KNP414_03033 or MetaCyc_GJD1_3033_MONOMER | -
enzyme N6-(dihydrolipoyl)lysine:NAD+ oxidoreductase | H(+) + NADH(2-) + Enzyme N6-(lipoyl)lysine <=> dihydrolipoylprotein + NAD(+) | intracellular | 1.8.1.4 | KNP414_02693 or KNP414_06346 or KNP414_05730 or KNP414_05731 or KNP414_02694 or KNP414_02695 or KNP414_02696 or KNP414_06347 or KNP414_06348 or KNP414_06349 or KNP414_03246 or KNP414_03247 | -
succinyl-CoA:enzyme N6-(dihydrolipoyl)lysine S-succinyltransferase | dihydrolipoylprotein + succinyl-CoA(5-) <=> CoA + [Dihydrolipoyllysine-residue succinyltransferase] S-succinyldihydrolipoyllysine | intracellular | 2.3.1.61 | KNP414_02693 or KNP414_05730 or KNP414_05731 or KNP414_06346 | -
GTP:oxaloacetate carboxy-lyase (adding GTP;phosphoenolpyruvate-forming) | H(+) + oxaloacetate + GTP <=> CO(2) + GDP(2-) + phosphoenolpyruvate | intracellular | 4.1.1.32 | KNP414_02444 or KNP414_07472 or MetaCyc_GJD1_7472_MONOMER | -
ITP:oxaloacetate carboxy-lyase (adding ITP; phosphoenolpyruvate-forming) | H(+) + CO(2) + phosphoenolpyruvate + IDP <=> ITP(3-) + oxaloacetate | intracellular | 4.1.1.32, 4.1.1.49 | KNP414_02444 or KNP414_07472 | -
Succinate:CoA ligase (IDP-forming) | H(+) + phosphate + IDP + succinyl-CoA(5-) <=> CoA + succinate(2-) + ITP(3-) | intracellular | 6.2.1.4 | KNP414_05830 or KNP414_05831 | -
Succinate:CoA ligase (ADP-forming) | ADP + phosphate + succinyl-CoA(5-) <=> CoA + succinate(2-) + ATP | intracellular | 6.2.1.4, 6.2.1.5 | KNP414_05830 or KNP414_05831 | -
Succinate:CoA ligase (GDP-forming) | H(+) + CoA + succinate(2-) + GTP <=> GDP(2-) + phosphate + succinyl-CoA(5-) | intracellular | 6.2.1.4 | KNP414_05830 or KNP414_05831 | -
Succinate:ubiquinone oxidoreductase | succinate(2-) + Ubiquinone <=> Ubiquinol + fumarate(2-) | intracellular | 1.3.5.1 | KNP414_03757 or KNP414_03758 or KNP414_03759 | -
Isocitrate:NADP+ oxidoreductase | H(+) + oxalatosuccinate(3-) + NADPH <=> NADP(+) + isocitrate(3-) | intracellular | 1.1.1.42 | KNP414_01281 | -
isocitrate hydro-lyase (cis-aconitate-forming) | H2O + cis-aconitate(3-) <=> isocitrate(3-) | intracellular | 4.2.1.3 | KNP414_00546 | -

Genes: KNP414_06348, KNP414_06349, KNP414_00738, KNP414_00739, KNP414_02460, KNP414_02463, KNP414_03610, KNP414_02693, KNP414_06346, KNP414_06347, KNP414_03246, KNP414_03247, KNP414_05730, KNP414_05731, KNP414_02694, KNP414_02695, KNP414_02696, KNP414_02444, KNP414_07472, MetaCyc_GJD1_7472_MONOMER, KNP414_01404, MetaCyc_GJD1_3246_MONOMER, MetaCyc_GJD1_3247_MONOMER, KNP414_05830, KNP414_05831, KNP414_01281, KNP414_01287, KNP414_03033, MetaCyc_GJD1_3033_MONOMER, KNP414_00546, MetaCyc_GJD1_546_MONOMER, KNP414_01280, KNP414_05968, MetaCyc_GJD1_1280_MONOMER, KNP414_01283, MetaCyc_GJD1_1283_MONOMER, KNP414_03757, KNP414_03758, KNP414_03759